RNA degradation - Nitratidesulfovibrio vulgaris Hildenborough
KEGG pathway dvu03018
Organism: Nitratidesulfovibrio vulgaris Hildenborough (Prokaryotes > Bacteria > Thermodesulfobacteriota > Nitratidesulfovibrio)
Genes are placed on KEGG's reference pathway by orthology. The organism may not use every step.
Class: Genetic Information Processing > Folding, sorting and degradation

Genes:
* DVU_3055: ribonuclease, Rne/Rng family [K08300; EC 3.1.26.12]
* eno (DVU_0322): enolase [K01689; EC 4.2.1.11]
* pnp (DVU_0503): polyribonucleotide nucleotidyltransferase [K00962; EC 2.7.7.8]
* rhlE (DVU_1982): ATP-dependent RNA helicase RhlE [K11927; EC 5.6.2.7]
* rnr (DVU_2467): ribonuclease R [K12573; EC 3.1.13.1]
* DVU_3088: ATP-dependent RNA helicase, DEAD/DEAH box family [K05592; EC 5.6.2.7]
* DVU_3310: ATP-dependent RNA helicase, DEAD/DEAH family [K05592; EC 5.6.2.7]
* rho (DVU_1571): transcription termination factor Rho [K03628]
* DVU_2671: HDIG/HD/KH domain protein [K18682; EC 3.1.-.-]
* DVU_0876: metallo-beta-lactamase family protein [K12574; EC 3.1.-.-]
* DVU_1700: metallo-beta-lactamase family protein [K12574; EC 3.1.-.-]
* pfkA (DVU_2061): 6-phosphofructokinase [K00850; EC 2.7.1.11]
* dnaK (DVU_0811): dnaK protein [K04043]
* groEL (DVU_1976): chaperonin, 60 kDa [K04077; EC 5.6.1.7]
* DVU_2903: HD domain protein [K00970; EC 2.7.7.19]
